peptidoglycan recycling I in an organism or community that the file does not name
Subsystem of PJ (cumbof/muODE), a genome-scale metabolic model of an organism or community that the file does not name. It holds 15 reactions and 13 genes.

1. chitobiose N-acetylglucosaminohydrolase (rxn00016_c0), EC 3.2.1.52
   H2O + Chitobiose -> 2 N-Acetyl-D-glucosamine  (cytosol)
   Genes: CP102285_1_1350 or CP102285_1_2258 or CP102285_1_2711 or CP102285_1_2741 or CP102285_1_3071 or CP102285_1_3271 or CP102285_1_648 or CP102285_1_867

2. Phosphoenolpyruvate:UDP-N-acetyl-D-glucosamine 1-carboxyvinyl-transferase (rxn00461_c0), EC 2.5.1.7
   Phosphoenolpyruvate + UDP-N-acetylglucosamine -> Phosphate + UDP-N-acetylglucosamine enolpyruvate  (cytosol)
   Genes: CP102285_1_2075

3. UDP-N-acetylmuramate:NADP+ oxidoreductase (rxn02284_c0), EC 1.3.1.98
   H+ + NADH + UDP-N-acetylglucosamine enolpyruvate -> NAD + UDP-MurNAc  (cytosol)
   Genes: CP102285_1_734

4. UDP-N-acetylmuramate:NADP+ oxidoreductase (rxn02285_c0), EC 1.3.1.98
   H+ + NADPH + UDP-N-acetylglucosamine enolpyruvate -> NADP + UDP-MurNAc  (cytosol)
   Genes: CP102285_1_734

5. beta-D-Galactosyl-1,4-beta-D-glucosylceramide N-acetylhexosaminohydrolase (rxn02495_c0), EC 3.2.1.52
   H2O + GA2 -> LacCer + N-Acetyl-D-chondrosamine  (cytosol)
   Genes: CP102285_1_1350 or CP102285_1_2258 or CP102285_1_2711 or CP102285_1_2741 or CP102285_1_3071 or CP102285_1_3271 or CP102285_1_648 or CP102285_1_867

6. Trihexosylceramide N-acetylhexosaminohydrolase (rxn02922_c0), EC 3.2.1.52
   H2O + Globoside -> N-Acetyl-D-chondrosamine + Trihexosylceramide  (cytosol)
   Genes: CP102285_1_1350 or CP102285_1_2258 or CP102285_1_2711 or CP102285_1_2741 or CP102285_1_3071 or CP102285_1_3271 or CP102285_1_648 or CP102285_1_867

7. N-Acetyl-D-galactosamine 6-phosphate amidohydrolase (rxn03504_c0), EC 3.5.1.25
   H2O + N-Acetyl-D-galactosamine 6-phosphate <-> Acetate + D-Galactosamine 6-phosphate  (cytosol)
   Genes: CP102285_1_2001 or CP102285_1_2002

8. N-Acetyl-D-galactosaminyl-(N-acetylneuraminyl)-D-galactosyl-D- glucosylceramide N-acetylhexosaminohydrolase (rxn06737_c0), EC 3.2.1.52
   H2O + GM2 -> N-Acetyl-D-chondrosamine + GM3  (cytosol)
   Genes: CP102285_1_1350 or CP102285_1_2258 or CP102285_1_2711 or CP102285_1_2741 or CP102285_1_3071 or CP102285_1_3271 or CP102285_1_648 or CP102285_1_867

9. N-acetylmuramate 6-phosphate hydro-lyase (N-acetyl-D-glucosamine 6-phosphate forming) (rxn08044_c0), EC 4.2.1.126
   H2O + MurNAc 6-phosphate -> H+ + D-Lactate + N-Acetyl-D-glucosamine 6-phosphate  (cytosol)
   Genes: CP102285_1_2403

10. N-Acetyl-D-glucosamine-6-phosphate amidohydrolase (rxn01484_c0), EC 3.5.1.25
   H2O + N-Acetyl-D-glucosamine 6-phosphate -> Acetate + D-Glucosamine phosphate  (cytosol)
   Genes: CP102285_1_2001 or CP102285_1_2002

11. chitobiose N-acetylglucosaminohydrolase (rxn15005_c0), EC 3.2.1.52
   H2O + Chitobiose -> 2 N-Acetyl-beta-D-glucosamine  (cytosol)
   Genes: CP102285_1_1350 or CP102285_1_2258 or CP102285_1_2711 or CP102285_1_2741 or CP102285_1_3071 or CP102285_1_3271 or CP102285_1_648 or CP102285_1_867

12. beta-D-Galactosyl-1,4-beta-D-glucosylceramide N-acetylhexosaminohydrolase (rxn15406_c0), EC 3.2.1.52
   H2O + GA2 -> LacCer + N-Acetyl-beta-D-galactosamine  (cytosol)
   Genes: CP102285_1_1350 or CP102285_1_2258 or CP102285_1_2711 or CP102285_1_2741 or CP102285_1_3071 or CP102285_1_3271 or CP102285_1_648 or CP102285_1_867

13. Trihexosylceramide N-acetylhexosaminohydrolase (rxn15451_c0), EC 3.2.1.52
   H2O + Globoside -> Trihexosylceramide + N-Acetyl-beta-D-galactosamine  (cytosol)
   Genes: CP102285_1_1350 or CP102285_1_2258 or CP102285_1_2711 or CP102285_1_2741 or CP102285_1_3071 or CP102285_1_3271 or CP102285_1_648 or CP102285_1_867

14. N-Acetyl-D-galactosaminyl-(N-acetylneuraminyl)-D-galactosyl-D- glucosylceramide N-acetylhexosaminohydrolase (rxn15478_c0), EC 3.2.1.52
   H2O + GM2 -> GM3 + N-Acetyl-beta-D-galactosamine  (cytosol)
   Genes: CP102285_1_1350 or CP102285_1_2258 or CP102285_1_2711 or CP102285_1_2741 or CP102285_1_3071 or CP102285_1_3271 or CP102285_1_648 or CP102285_1_867

15. N-acetylmuramate 6-phosphate hydro-lyase (N-acetyl-D-glucosamine 6-phosphate forming) (rxn15745_c0), EC 4.2.1.126
   H2O + 2-acetamido-3-O-[(1R)-1-carboxylatoethyl]-2-deoxy-6-O-phosphonato-beta-D-glucopyranose -> D-Lactate + N-Acetyl-D-glucosamine 6-phosphate  (cytosol)
   Genes: CP102285_1_2403